AGORA2 Staphylococcus aureus M1036: Valine, leucine, and isoleucine metabolism
Organism: Staphylococcus aureus M1036
33 reactions and 26 genes.

- 2-methylbutanoyl-CoA(4-) + dihydrolipoamide ⇌ S-(2-Methylbutanoyl)-dihydrolipoamide + Coenzyme A in the cytosol. (S)-2-methylbutanoyl-CoA:enzyme N6-(dihydrolipoyl)lysine S-(2-methylbutanoyl)transferase (EC 2.3.1.168), encoded by U59_RS09875.
- dihydrolipoamide + Isovaleryl-CoA ⇌ S-(2-Methylbutanoyl)-dihydrolipoamide + Coenzyme A in the cytosol. 3-methylbutanoyl-CoA:enzyme N6-(dihydrolipoyl)lysine (EC 2.3.1.168), encoded by U59_RS09875.
- 2-Methyl-1-hydroxybutyl-TPP + lipoamide ⇌ S-(2-Methylbutanoyl)-dihydrolipoamide + Thiamine diphosphate in the cytosol. LPAMMBT2 (EC 1.2.4.4), encoded by U59_RS09885 and U59_RS09880.
- 3-methyl-2-oxobutanoate + proton + Thiamine diphosphate → 2-Methyl-1-hydroxypropyl-TPP + Carbon dioxide in the cytosol. Branched-chain alpha-keto acid dehydrogenase, E1 component, beta subunit (EC 1.2.4.4), encoded by U59_RS09885 and U59_RS09880.
- 2-Methyl-1-hydroxypropyl-TPP + lipoamide ⇌ S-(2-Methylpropanoyl)-dihydrolipoamide + Thiamine diphosphate in the cytosol. LPAMMPT (EC 1.2.4.4), encoded by U59_RS09880 and U59_RS09885.
- dihydrolipoamide + isobutyryl-CoA(4-) ⇌ S-(2-Methylpropanoyl)-dihydrolipoamide + Coenzyme A in the cytosol. 2-methylpropanoyl-coa[c]:enzyme N6-(dihydrolipoyl)lysine (EC 2.3.1.168), encoded by U59_RS09875.
- 3-methyl-2-oxopentanoate + proton + Thiamine diphosphate → 2-Methyl-1-hydroxybutyl-TPP + Carbon dioxide in the cytosol. 3 methyl 2 oxopentanoate decarboxylase (EC 1.2.4.4), encoded by U59_RS09885 and U59_RS09880.
- 4-methyl-2-oxopentanoate + proton + Thiamine diphosphate → 3-Methyl-1-hydroxybutyl-TPP + Carbon dioxide in the cytosol. 4-methyl-2-oxopentanoate decarboxylase (EC 1.2.4.4), encoded by U59_RS09880 and U59_RS09885.
- 3-Methyl-1-hydroxybutyl-TPP + lipoamide ⇌ S-(3-Methylbutanoyl)-dihydrolipoamide + Thiamine diphosphate in the cytosol. LPAMMBT (EC 1.2.4.4), encoded by U59_RS09885 and U59_RS09880.
- 2-Oxobutanoate + Hydroxy ethyl Thiamin diphosphate ⇌ (S)-2-Aceto-2-hydroxybutanoate + Thiamine diphosphate in the cytosol. (S)-2-Aceto-2-hydroxybutanoate pyruvate-lyase (carboxylating) (EC 2.2.1.6), encoded by 1158711.3.1644_6.peg or 1158711.3.1645_7.peg.
- (S)-2-Aceto-2-hydroxybutanoate ⇌ (R)-3-Hydroxy-3-methyl-2-oxopentanoate in the cytosol. (S)-2-Aceto-2-hydroxybutanoate isomerase (EC 1.1.1.86, 5.4.99.3), encoded by U59_RS12595.
- (R)-2,3-Dihydroxy-3-methylpentanoate + Nicotinamide adenine dinucleotide phosphate ⇌ (R)-3-Hydroxy-3-methyl-2-oxopentanoate + proton + Nicotinamide adenine dinucleotide phosphate - reduced in the cytosol. (R)-2,3-Dihydroxy-3-methylpentanoate:NADP+ oxidoreductase (EC 1.1.1.86), encoded by U59_RS12595.
- (S)-2-Aceto-2-hydroxybutanoate + proton + Nicotinamide adenine dinucleotide phosphate - reduced ⇌ (R)-2,3-Dihydroxy-3-methylpentanoate + Nicotinamide adenine dinucleotide phosphate in the cytosol. ketol-acid reductoisomerase (2-Acetolactate) (EC 1.1.1.86), encoded by 1158711.3.1646.peg.
- (R)-2,3-Dihydroxy-3-methylpentanoate → 3-methyl-2-oxopentanoate + Water in the cytosol. Dihydroxy-acid dehydratase (2,3-dihydroxy-3-methylpentanoate) (EC 4.2.1.9), encoded by 1158711.3.1643.peg.
- 2-Oxoglutarate + L-isoleucine ⇌ 3-methyl-2-oxopentanoate + L-glutamate in the cytosol. Isoleucine Transaminase (EC 2.6.1.42), encoded by 1158711.3.141_18.peg.
- 2-Oxoglutarate + L-leucine ⇌ 4-methyl-2-oxopentanoate + L-glutamate in the cytosol. Leucine Transaminase (EC 2.6.1.42, 2.6.1.6, 2.6.1.67), encoded by 1158711.3.141_18.peg.
- 2-Oxoglutarate + L-valine ⇌ 3-methyl-2-oxobutanoate + L-glutamate in the cytosol. Valine Transaminase (EC 2.6.1.42, 2.6.1.6), encoded by 1158711.3.141_18.peg.
- 3-Carboxy-3-hydroxy-4-methylpentanoate + Coenzyme A + proton ⇌ 3-methyl-2-oxobutanoate + Acetyl-CoA + Water in the cytosol. 3-methyl-2-oxobutanoate synthase (EC 2.3.3.13, 4.1.3.12), encoded by 1158711.3.1647.peg.
- proton + Pyruvate + Thiamine diphosphate → Carbon dioxide + Hydroxy ethyl Thiamin diphosphate in the cytosol. pyruvatethiamin diphosphate acetaldehydetransferase (EC 2.2.1.6), encoded by U59_RS16730 or (U59_RS12590 and U59_RS12585) or U59_RS13370 or (U59_RS07225 and U59_RS07230).
- (S)-2-Acetolactate + Thiamine diphosphate ⇌ Hydroxy ethyl Thiamin diphosphate + Pyruvate in the cytosol. 2-Acetolactate pyruvate-lyase (carboxylating) (EC 2.2.1.6), encoded by 1158711.3.1644_6.peg or 1158711.3.1645_7.peg.
- S-Acetyldihydrolipoamide + Thiamine diphosphate → Hydroxy ethyl Thiamin diphosphate + lipoamide in the cytosol. Lipoamide synthase (EC 1.2.4.1), encoded by U59_RS07230 and U59_RS07225.
- 2 2-methylbutanoyl-CoA(4-) + O2 → 2 2-methylcrotonoyl-CoA(4-) + 2 Water in the cytosol. (S)-2-methylbutanoyl-CoA:oxygen 2,3-oxidoreductase (EC 1.3.8.1), encoded by U59_RS13735 or U59_RS16665.
- (R)-2,3-Dihydroxy-3-methylbutanoate → 3-methyl-2-oxobutanoate + Water in the cytosol. dihydroxy-acid dehydratase (2,3-dihydroxy-3-methylbutanoate) (EC 4.2.1.9), encoded by 1158711.3.1643.peg.
- 3-hydroxy-2-methylpropanoate + Nicotinamide adenine dinucleotide → 2-methyl-3-oxopropanoate + proton + Nicotinamide adenine dinucleotide - reduced in the cytosol. 3 hydroxyisobutyrate dehydrogenase (EC 1.1.1.31), encoded by U59_RS14040 or U59_RS16945.
- D-erythro-3-Methylmalate + Nicotinamide adenine dinucleotide → 2-Oxobutanoate + Carbon dioxide + Nicotinamide adenine dinucleotide - reduced in the cytosol. (2R,3S)-3-methylmalate:NAD+ oxidoreductase, encoded by 1158711.3.1648.peg.
- 3-Carboxy-2-hydroxy-4-methylpentanoate + Nicotinamide adenine dinucleotide ⇌ 3-Carboxy-4-methyl-2-oxopentanoate + proton + Nicotinamide adenine dinucleotide - reduced in the cytosol. 3-isopropylmalate dehydrogenase (EC 1.1.1.85), encoded by 1158711.3.1648.peg.
- 3-Carboxy-4-methyl-2-oxopentanoate + proton → 4-methyl-2-oxopentanoate + Carbon dioxide in the cytosol. 2-Oxo-4-methyl-3-carboxypentanoate decarboxylation (EC 1.1.1.85), no gene assigned.
- 3-Carboxy-2-hydroxy-4-methylpentanoate ⇌ 2-Isopropylmaleate + Water in the cytosol. 3-isopropylmalate dehydratase (EC 4.2.1.33), encoded by 1158711.3.1649_15.peg or 1158711.3.1650_16.peg.
- 2-Isopropylmaleate + Water ⇌ 3-Carboxy-3-hydroxy-4-methylpentanoate in the cytosol. 2-isopropylmalate hydratase (EC 4.2.1.33), encoded by 1158711.3.1649_15.peg or 1158711.3.1650_16.peg.
- (R)-2,3-Dihydroxy-3-methylbutanoate + Nicotinamide adenine dinucleotide phosphate ⇌ (S)-2-Acetolactate + proton + Nicotinamide adenine dinucleotide phosphate - reduced in the cytosol. ketol-acid reductoisomerase (2,3-dihydroxy-3-methylbutanoate) (EC 1.1.1.86), encoded by 1158711.3.1646.peg.
- (S)-2-Acetolactate ⇌ 2-Oxo-3-hydroxyisovalerate in the cytosol. (S)-2-Acetolactate isomerase (EC 5.4.99.3, 1.1.1.86), encoded by 1158711.3.1646.peg.
- (R)-2,3-Dihydroxy-3-methylbutanoate + Nicotinamide adenine dinucleotide phosphate ⇌ 2-Oxo-3-hydroxyisovalerate + proton + Nicotinamide adenine dinucleotide phosphate - reduced in the cytosol. ketol-acid reductoisomerase (2,3-dihydroxy-3-methylbutanoate) (EC 1.1.1.86), encoded by 1158711.3.1646.peg.
- 2-methylacetoacetyl-CoA(4-) + Coenzyme A → Acetyl-CoA + Propanoyl-CoA in the cytosol. 2-Methylacetyl-CoA thiolase (EC 2.3.1.16), encoded by U59_RS05140 or U59_RS17535 or U59_RS16940.